One subsystem of blankName (saracardoso/Metabolic_Models), a genome-scale metabolic model of Homo sapiens: 50 reactions and 9 genes.

1. MAR03053
   12,15,18,21-tetracosatetraenoyl-CoA + 11 CoA + 11 H2O + 11 NAD+ + 7 O2 => 12 acetyl-CoA + 11 H+ + 7 H2O2 + 11 NADH  (peroxisome) Closed in the default model.

2. MAR03054
   (9Z,12Z,15Z,18Z,21Z)-tetracosapentaenoyl-CoA + 11 CoA + 11 H2O + 11 NAD+ + 6 O2 => 12 acetyl-CoA + 11 H+ + 6 H2O2 + 11 NADH  (peroxisome) Closed in the default model.

3. MAR03055
   (9Z,12Z,15Z,18Z)-tetracosatetraenoyl-CoA + 11 CoA + 11 H2O + 11 NAD+ + 11 O2 => 12 acetyl-CoA + 3 H+ + 11 H2O2 + 11 NADH  (peroxisome) Closed in the default model.

4. MAR03057, EC 1.3.3.6
   hexacosanoyl-CoA + O2 => (2E)-hexacosenoyl-CoA + H2O2  (peroxisome)
   Genes: ACOX3 or ACOX1
   Evidence: PMID 7876265, 17458872

5. MAR03058, EC 4.2.1.17
   (2E)-hexacosenoyl-CoA + H2O => 3-hydroxyhexacosanoyl-CoA  (peroxisome)
   Genes: HADHA and EHHADH and ECI1 and ECI2
   Evidence: PMID 16385454, 8902629, 9089413

6. MAR03059, EC 1.1.1.35, 1.1.1.211
   3-hydroxyhexacosanoyl-CoA + NAD+ => 3-oxohexacosanoyl-CoA + H+ + NADH  (peroxisome)
   Genes: ACAA1 and EHHADH and HSD17B4
   Evidence: PMID 16385454, 8902629, 9089413

7. MAR03060, EC 2.3.1.16
   3-oxohexacosanoyl-CoA + CoA => acetyl-CoA + tetracosanoyl-CoA  (peroxisome)
   Genes: ACAA1 and MYO5B
   Evidence: PMID 1679347

8. MAR03062, EC 1.3.3.6
   O2 + tetracosanoyl-CoA => (2E)-tetracosenoyl-CoA + H2O2  (peroxisome)
   Genes: ACOX3 or ACOX1

9. MAR03063, EC 4.2.1.17
   (2E)-tetracosenoyl-CoA + H2O => 3-hydroxytetracosanoyl-CoA  (peroxisome)
   Genes: HADHA and EHHADH and ECI1 and ECI2

10. MAR03064, EC 1.1.1.35, 1.1.1.211
   3-hydroxytetracosanoyl-CoA + NAD+ => 3-oxotetracosanoyl-CoA + H+ + NADH  (peroxisome)
   Genes: ACAA1 and EHHADH and HSD17B4

11. MAR03065, EC 2.3.1.16
   3-oxotetracosanoyl-CoA + CoA => acetyl-CoA + docosanoyl-CoA  (peroxisome)
   Genes: ACAA1 and MYO5B

12. MAR03066, EC 1.3.3.6
   docosanoyl-CoA + O2 => (2E)-docosenoyl-CoA + H2O2  (peroxisome)
   Genes: ACOX3 or ACOX1

13. MAR03067, EC 4.2.1.17
   (2E)-docosenoyl-CoA + H2O => 3-hydroxydocosanoyl-CoA  (peroxisome)
   Genes: HADHA and EHHADH and ECI1 and ECI2

14. MAR03068, EC 1.1.1.35, 1.1.1.211
   3-hydroxydocosanoyl-CoA + NAD+ => 3-oxodocosanoyl-CoA + H+ + NADH  (peroxisome)
   Genes: ACAA1 and EHHADH and HSD17B4

15. MAR03069, EC 2.3.1.16
   3-oxodocosanoyl-CoA + CoA => acetyl-CoA + eicosanoyl-CoA  (peroxisome)
   Genes: ACAA1 and MYO5B

16. MAR03070, EC 1.3.3.6
   eicosanoyl-CoA + O2 => (2E)-eicosenoyl-CoA + H2O2  (peroxisome)
   Genes: ACOX3 or ACOX1

17. MAR03071, EC 4.2.1.17
   (2E)-eicosenoyl-CoA + H2O => 3-hydroxyeicosanoyl-CoA  (peroxisome)
   Genes: HADHA and EHHADH and ECI1 and ECI2

18. MAR03072, EC 1.1.1.35, 1.1.1.211
   3-hydroxyeicosanoyl-CoA + NAD+ => 3-oxoeicosanoyl-CoA + H+ + NADH  (peroxisome)
   Genes: ACAA1 and EHHADH and HSD17B4

19. MAR03073, EC 2.3.1.16
   3-oxoeicosanoyl-CoA + CoA => acetyl-CoA + stearoyl-CoA  (peroxisome)
   Genes: ACAA1 and MYO5B

20. MAR03074, EC 1.3.3.6
   O2 + stearoyl-CoA => (2E)-octadecenoyl-CoA + H2O2  (peroxisome)
   Genes: ACOX3 or ACOX1

21. MAR03075, EC 4.2.1.17
   (2E)-octadecenoyl-CoA + H2O => 3-hydroxyoctadecanoyl-CoA  (peroxisome)
   Genes: HADHA and EHHADH and ECI1 and ECI2

22. MAR03076, EC 1.1.1.35, 1.1.1.211
   3-hydroxyoctadecanoyl-CoA + NAD+ => 3-oxooctadecanoyl-CoA + H+ + NADH  (peroxisome)
   Genes: ACAA1 and EHHADH and HSD17B4

23. MAR03077, EC 2.3.1.16
   3-oxooctadecanoyl-CoA + CoA => acetyl-CoA + palmitoyl-CoA  (peroxisome)
   Genes: ACAA1 and MYO5B

24. MAR03078, EC 1.3.3.6
   O2 + palmitoyl-CoA => (2E)-hexadecenoyl-CoA + H2O2  (peroxisome)
   Genes: ACOX3 or ACOX1
   Evidence: PMID 17603022, 6240978, 7876265 Closed in the default model.

25. MAR03079, EC 4.2.1.17
   (2E)-hexadecenoyl-CoA + H2O => (S)-3-hydroxyhexadecanoyl-CoA  (peroxisome)
   Genes: HADHA and EHHADH and ECI1 and ECI2
   Evidence: PMID 8012501, 8188243

26. MAR03080, EC 1.1.1.35, 1.1.1.211
   (S)-3-hydroxyhexadecanoyl-CoA + NAD+ => 3-oxopalmitoyl-CoA + H+ + NADH  (peroxisome)
   Genes: ACAA1 and EHHADH and HSD17B4
   Evidence: PMID 10231530, 10329704, 1550553, 1651711, 7150615, 8188243, 8687463, 9553139

27. MAR03081, EC 2.3.1.16
   3-oxopalmitoyl-CoA + CoA => acetyl-CoA + myristoyl-CoA  (peroxisome)
   Genes: ACAA1 and MYO5B
   Evidence: PMID 10706581, 1121274, 1679347, 3194209, 6378901, 8241273

28. MAR03082, EC 1.3.3.6
   myristoyl-CoA + O2 => (2E)-tetradecenoyl-CoA + H2O2  (peroxisome)
   Genes: ACOX3 or ACOX1
   Evidence: PMID 17603022, 6240978, 7876265

29. MAR03083, EC 4.2.1.17
   (2E)-tetradecenoyl-CoA + H2O => (S)-3-hydroxytetradecanoyl-CoA  (peroxisome)
   Genes: HADHA and EHHADH and ECI1 and ECI2
   Evidence: PMID 8012501, 8188243

30. MAR03084, EC 1.1.1.35, 1.1.1.211
   (S)-3-hydroxytetradecanoyl-CoA + NAD+ => 3-oxotetradecanoyl-CoA + H+ + NADH  (peroxisome)
   Genes: ACAA1 and EHHADH and HSD17B4
   Evidence: PMID 10231530, 10329704, 1550553, 1651711, 7150615, 8188243, 8687463, 9553139

31. MAR03085, EC 2.3.1.16
   3-oxotetradecanoyl-CoA + CoA => acetyl-CoA + lauroyl-CoA  (peroxisome)
   Genes: ACAA1 and MYO5B
   Evidence: PMID 1121274, 1679347, 3194209, 6378901, 8241273

32. MAR03086, EC 1.3.3.6
   lauroyl-CoA + O2 => (2E)-dodecenoyl-CoA + H2O2  (peroxisome)
   Genes: ACOX3 or ACOX1
   Evidence: PMID 17603022, 6240978, 7876265 Closed in the default model.

33. MAR03087, EC 4.2.1.17
   (2E)-dodecenoyl-CoA + H2O => (S)-3-hydroxydodecanoyl-CoA  (peroxisome)
   Genes: HADHA and EHHADH and ECI1 and ECI2
   Evidence: PMID 8012501, 8188243

34. MAR03088, EC 1.1.1.35, 1.1.1.211
   (S)-3-hydroxydodecanoyl-CoA + NAD+ => 3-oxododecanoyl-CoA + H+ + NADH  (peroxisome)
   Genes: ACAA1 and EHHADH and HSD17B4
   Evidence: PMID 10231530, 10329704, 1550553, 1651711, 7150615, 8188243, 8687463, 9553139

35. MAR03089, EC 2.3.1.16
   3-oxododecanoyl-CoA + CoA => acetyl-CoA + decanoyl-CoA  (peroxisome)
   Genes: ACAA1 and MYO5B
   Evidence: PMID 1121274, 1679347, 3194209, 6378901, 8241273

36. MAR03090, EC 1.3.3.6
   decanoyl-CoA + O2 => (2E)-decenoyl-CoA + H2O2  (peroxisome)
   Genes: ACOX3 or ACOX1
   Evidence: PMID 17603022, 6240978, 7876265 Closed in the default model.

37. MAR03091, EC 4.2.1.17
   (2E)-decenoyl-CoA + H2O => (S)-hydroxydecanoyl-CoA  (peroxisome)
   Genes: HADHA and EHHADH and ECI1 and ECI2
   Evidence: PMID 8012501, 8188243

38. MAR03092, EC 1.1.1.35, 1.1.1.211
   (S)-hydroxydecanoyl-CoA + NAD+ => 3-oxodecanoyl-CoA + H+ + NADH  (peroxisome)
   Genes: ACAA1 and EHHADH and HSD17B4
   Evidence: PMID 10231530, 10329704, 1550553, 1651711, 7150615, 8188243, 8687463, 9553139

39. MAR03093, EC 2.3.1.16
   3-oxodecanoyl-CoA + CoA => acetyl-CoA + octanoyl-CoA  (peroxisome)
   Genes: ACAA1 and MYO5B
   Evidence: PMID 1121274, 1679347, 3194209, 6378901, 8241273

40. MAR03094, EC 1.3.3.6
   O2 + octanoyl-CoA => (2E)-octenoyl-CoA + H2O2  (peroxisome)
   Genes: ACOX3 or ACOX1
   Evidence: PMID 13295225, 3597357

41. MAR03095, EC 4.2.1.17
   (2E)-octenoyl-CoA + H2O => (S)-hydroxyoctanoyl-CoA  (peroxisome)
   Genes: HADHA and EHHADH and ECI1 and ECI2
   Evidence: PMID 8012501, 8188243, 13295248

42. MAR03096, EC 1.1.1.35, 1.1.1.211
   (S)-hydroxyoctanoyl-CoA + NAD+ => 3-oxooctanoyl-CoA + H+ + NADH  (peroxisome)
   Genes: ACAA1 and EHHADH and HSD17B4
   Evidence: PMID 10231530, 10329704, 1550553, 1651711, 7150615, 8188243, 8687463, 9553139, 8687463

43. MAR03097, EC 2.3.1.16
   3-oxooctanoyl-CoA + CoA => acetyl-CoA + hexanoyl-CoA  (peroxisome)
   Genes: ACAA1 and MYO5B
   Evidence: PMID 1121274, 1679347, 3194209, 6378901, 8241273, 1550553

44. MAR03098, EC 1.3.3.6
   hexanoyl-CoA + O2 => (2E)-hexenoyl-CoA + H2O2  (peroxisome)
   Genes: ACOX3 or ACOX1
   Evidence: PMID 13295225, 3597357

45. MAR03099, EC 4.2.1.17
   (2E)-hexenoyl-CoA + H2O => (S)-hydroxyhexanoyl-CoA  (peroxisome)
   Genes: HADHA and EHHADH and ECI1 and ECI2
   Evidence: PMID 8012501, 8188243

46. MAR03100, EC 1.1.1.35, 1.1.1.211
   (S)-hydroxyhexanoyl-CoA + NAD+ => 3-oxohexanoyl-CoA + H+ + NADH  (peroxisome)
   Genes: ACAA1 and EHHADH and HSD17B4
   Evidence: PMID 10231530, 10329704, 1550553, 1651711, 7150615, 8188243, 8687463, 9553139, 8687463

47. MAR03101, EC 2.3.1.16
   3-oxohexanoyl-CoA + CoA => acetyl-CoA + butyryl-CoA  (peroxisome)
   Genes: ACAA1 and MYO5B
   Evidence: PMID 10806397, 1121274, 1679347, 1735445, 1979337, 2048733, 3194209, 6378901, 8241273, 1550553

48. MAR03102, EC 1.3.3.6
   butyryl-CoA + O2 => crotonyl-CoA + H2O2  (peroxisome)
   Genes: ACOX3 or ACOX1
   Evidence: PMID 13295225, 3597357

49. MAR03103, EC 4.2.1.17
   crotonyl-CoA + H2O => (S)-3-hydroxybutyryl-CoA  (peroxisome)
   Genes: HADHA and EHHADH and ECI1 and ECI2
   Evidence: PMID 1735445, 8012501, 8188243, 13295248

50. MAR03104, EC 1.1.1.35, 1.1.1.211
   (S)-3-hydroxybutyryl-CoA + NAD+ => acetoacetyl-CoA + H+ + NADH  (peroxisome)
   Genes: ACAA1 and EHHADH and HSD17B4
   Evidence: PMID 10231530, 10329704, 1651711, 1735445, 6773478, 7150615, 8188243, 8687463, 9553139, 8687463, 10231530

Subsystem: Beta oxidation of even-chain fatty acids (peroxisomal)